Pathway: ABC transporters - Flavobacterium psychrophilum Z2
KEGG pathway fpsz02010
Organism: Flavobacterium psychrophilum Z2 (Prokaryotes > Bacteria > Bacteroidota > Flavobacterium)
The steps and any description are KEGG's general ones. This genome's genes are matched to them by orthology.
Class: Environmental Information Processing > Membrane transport

Interactions and regulation (reference wiring, genes placed by orthology)
  Key: -> activation, -| inhibition, => induced expression, =| repressed expression, --- binding, -+- dissociation, ..> indirect effect, -/- lost interaction, ... state change.
  Lipoprotein is linked to the complex of AMR72_01875 [lolD] + AMR72_11370 [lolC_E_F]/AMR72_12995 [lolC_E_F] (relation type not given)
  Lipopolysaccharide is linked to the complex of AMR72_13970 [lptB] + AMR72_15560 [lptG] (relation type not given)
  L-Valine/L-Leucine/L-Isoleucine is linked to AMR72_00455 [livK] (relation type not given)
  D-Methionine is linked to the complex of AMR72_18095 [metN] + AMR72_18090 [metI] + metQ (relation type not given)
  Phospholipid is linked to the complex of AMR72_13280 [mlaF] + AMR72_13285 [mlaE] + AMR72_03540 [mlaD] (relation type not given)

Genes
  AMR72_03540: organic solvent ABC transporter substrate-binding protein [K02067]
  AMR72_13285: ABC transporter permease [K02066]
  AMR72_13280: phosphonate ABC transporter ATP-binding protein [K02065]
  AMR72_00455: hypothetical protein [K01999]
  metQ (AMR72_18085): DL-methionine transporter substrate-binding subunit [K02073]
  AMR72_18090: DL-methionine transporter permease subunit [K02072]
  AMR72_18095: hypothetical protein [K02071]
  AMR72_04520: hypothetical protein [K20459]
  AMR72_11370: hypothetical protein [K09808]
  AMR72_12995: transmembrane permease [K09808]
  AMR72_01875: lipoprotein ABC transporter ATP-binding protein [K09810; EC 7.6.2.-]
  AMR72_15560: hypothetical protein [K11720]
  AMR72_13970: ABC transporter [K06861; EC 7.5.2.5]
  AMR72_08230: cell division protein FtsX [K09811]
  AMR72_04770: phosphonate ABC transporter ATP-binding protein [K09812]
  AMR72_05535: antibiotic ABC transporter ATP-binding protein [K11085; EC 7.5.2.6]
  AMR72_04305: ABC transporter [K18889]
  AMR72_17910: antibiotic ABC transporter ATP-binding protein [K18890]
